A KEGG organism pathway
Organism: Agrococcus sp. SL85 (Prokaryotes > Bacteria > Actinomycetota > Agrococcus)
Derived from the reference map by orthology, which does not show that the pathway is active here.
Only part of this genome's gene assignments is listed here.

## Genes
  secE (OVA14_06610): preprotein translocase subunit SecE [K03073]
  secG (OVA14_11400): preprotein translocase subunit SecG [K03075]
  secY (OVA14_02495): preprotein translocase subunit SecY [K03076]
  ftsY (OVA14_09715): fused signal recognition particle receptor [K03110]
  yajC (OVA14_10985): preprotein translocase subunit YajC [K03210]

The pathway described above: Quorum sensing - Agrococcus sp. SL85
KEGG pathway agrs02024
Class: Cellular Processes > Cellular community - prokaryotes

Quorum sensing (QS) is a regulatory system that allows bacteria to share information about cell density and adjust gene expression accordingly. All QS bacteria produce and release chemical signal molecules called autoinducers (AIs) that increase in concentration as a function of cell density. The most commonly studied AIs belong to one of the following three categories: acylated homoserine lactones, also referred to as AI-1, used by Gram-negative bacteria; peptide signals, used by Gram-positive bacteria; and AI-2, used by both Gram-negative and Gram-positive bacteria. QS can be divided into at least 4 steps: production of AIs by the bacterial cell; release of AIs, either actively or passively, into the surrounding environment; recognition of AIs by specific receptors; and leading to changes in gene regulation once they exceed a threshold concentration. The processes controlled by QS include virulence, competence, conjugation, antibiotic production, motility, sporulation, and biofilm formation.
